One subsystem of AGORA2 Streptococcus pneumoniae 2070425, a genome-scale metabolic model of Streptococcus pneumoniae 2070425, version 2.01: 5 reactions and 3 genes.

1. Chloramphenicol Microbiota nitroreduction
   Chloramphenicol + H+ + NADPH <-> H2O + NADP+ + Nitrosochloramphenicol  (cytosol)
   Genes: 914133.3.569.peg

2. Clonazepam Microbiota nitroreduction
   Clonazepam + 3 H+ + 3 NADPH <-> 7-Aminoclonazepam + 2 H2O + 3 NADP+  (cytosol)
   Genes: 914133.3.569.peg

3. Cytidine Deaminase (Gemcitabine)
   Gemcitabine + H2O + H+ -> 2,2-Difluorodeoxyuridine + Ammonium  (cytosol)
   Genes: 914133.3.1916.peg

4. B-Galactosidase (Lactulose), Extracellular
   H2O + Lactulose -> D-Fructose + D-Galactose  (extracellular space)
   Genes: 914133.3.595_8.peg

5. Nitrazepam Microbiota nitroreduction
   3 H+ + 3 NADPH + Nitrazepam, Benzalin, Neozepam <-> 7-Amino Nitrozepam + 2 H2O + 3 NADP+  (cytosol)
   Genes: 914133.3.569.peg

Subsystem: Drug metabolism